Nucleotide interconversion in Escherichia coli H263
Subsystem of AGORA2 Escherichia coli H263, a genome-scale metabolic model of Escherichia coli H263, version 2.01. It holds 86 reactions and 76 genes.

- 2,3-cyclic UMP(1-) + H2O -> 3-UMP(2-) + H+ in the cytosol. 2,3-Cyclic UMP 3-nucleotidohydrolase (EC 3.1.4.16), encoded by ERLG_RS08560.
- 2,3-Cyclic CMP + H2O -> 3-cmp + H+ in the cytosol. 2,3-Cyclic CMP 3-nucleotidohydrolase (EC 3.1.4.16), encoded by ERLG_RS08560.
- 2,3-Cyclic AMP + H2O -> 3-AMP(2-) + H+ in the cytosol. 2,3-Cyclic AMP 3-nucleotidohydrolase (EC 3.1.4.16), encoded by ERLG_RS08560.
- 2,3-Cyclic GMP + H2O -> 3-GMP + H+ in the cytosol. 2,3-Cyclic GMP 3-nucleotidohydrolase (EC 3.1.4.16), encoded by ERLG_RS08560.
- AMP + ATP <-> 2 ADP in the cytosol. Adenylate Kinase (EC 2.7.4.3), encoded by 656390.3.257_17.peg.
- AMP + GTP <-> ADP + GDP in the cytosol. Adentylate Kinase (GTP) (EC 2.7.4.10, 2.7.4.4), encoded by 656390.3.257_17.peg.
- ATP -> 3,5-cyclic AMP(1-) + Diphosphate in the cytosol. Adenylate Cyclase (EC 4.6.1.1), encoded by (ERLG_RS01890 or WP_000281691.1 or ERLG_RS18725) or (ERLG_RS18725 or WP_000281691.1 or ERLG_RS01890).
- 3,5-cyclic AMP(1-) + H2O -> AMP + H+ in the cytosol. 3, 5-Cyclic-Nucleotide Phosphodiesterase (EC 3.1.4.17, 3.1.4.53), encoded by ERLG_RS18610.
- ADPribose + H2O -> AMP + 2 H+ + alpha-D-Ribose 5-phosphate in the cytosol. ADPribose Diphosphatase (EC 3.6.1.13), encoded by WP_000917117.1 or ERLG_RS18620.
- AMP + H2O -> Adenine + alpha-D-Ribose 5-phosphate in the cytosol. AMP nucleosidase (EC 3.2.2.4), encoded by WP_001060232.1 or ERLG_RS12280.
- Adenine + H2O + H+ -> Hypoxanthine + Ammonium in the cytosol. adenine deaminase (EC 3.5.4.2), encoded by WP_001065732.1 or ERLG_RS06130.
- H2O + Hypoxanthine + NAD+ -> H+ + NADH + Xanthine in the cytosol. hypoxanthine dehydrogenase (EC 1.17.1.4), encoded by ERLG_RS16985 or ERLG_RS16990 or ERLG_RS16995.
- phosphate + xanthosine <-> alpha-D-Ribose 1-phosphate + Xanthine in the cytosol. Purine-Nucleoside Phosphorylase (Xanthosine) (EC 2.4.2.-, 2.4.2.1), encoded by ERLG_RS07620 or ERLG_RS10080 or (WP_000224879.1 or WP_000283878.1).
- Adenosine + phosphate <-> Adenine + alpha-D-Ribose 1-phosphate in the cytosol. Purine-Nucleoside Phosphorylase (Adenosine) (EC 2.4.2.1), encoded by ERLG_RS07620 or ERLG_RS10080 or (WP_000283878.1 or WP_000224879.1).
- P(1),P(4)-bis(5-adenosyl) tetraphosphate(4-) + H2O -> 2 ADP + 2 H+ in the cytosol. Ap4A hydrolase (EC 3.6.1.41), encoded by ERLG_RS07290.
- H2O + adenosine 3,5-bismonophosphate(4-) -> AMP + phosphate in the cytosol. 3, 5-Bisphosphate Nucleotidase (EC 3.1.3.7, 3.1.3.97), encoded by ERLG_RS08555.
- 3,5-Cyclic nucleotide + H2O <-> Nucleoside 5-phosphate in the cytosol. 3,5-Cyclic-nucleotide 5-nucleotidohydrolase, encoded by ERLG_RS18610.
- ATP + Cytidine -> ADP + CMP + H+ in the cytosol. ATPcytidine 5-Phosphotransferase (EC 2.7.1.213, 2.7.1.48), encoded by ERLG_RS11620 or WP_001295424.1 or (ERLG_RS16615 or WP_000808350.1).
- Cytidine + GTP -> CMP + GDP + H+ in the cytosol. cytidine kinase (GTP) (EC 2.7.1.213, 2.7.1.48), encoded by ERLG_RS11620 or WP_001295424.1 or (WP_000808350.1 or ERLG_RS16615).
- ATP + CMP <-> ADP + CDP in the cytosol. Cytidylate Kinase (CMP) (EC 2.7.4.14, 2.7.4.25), encoded by ERLG_RS20925 or WP_000125016.1.
- AMP + CTP <-> ADP + CDP in the cytosol. adenylate kinase (CTP), encoded by 656390.3.257_17.peg.
- ATP + CDP <-> ADP + CTP in the cytosol. Nucleoside-Diphosphate Kinase (ATP:CDP) (EC 2.7.4.6), encoded by ERLG_RS09615 or WP_000963841.1.
- CTP + H2O + H+ -> Ammonium + UTP in the cytosol. dCTP deaminase (EC 3.5.4.13), encoded by ERLG_RS11625 or WP_001234777.1.
- ATP + Ammonium + UTP -> ADP + CTP + 2 H+ + phosphate in the cytosol. CTP Synthase (NH3) (EC 6.3.4.2), encoded by ERLG_RS16500 or (WP_000207671.1 or ERLG_RS19245).
- CTP + Reduced thioredoxin -> dCTP + H2O + Oxidized thioredoxin in the cytosol. ribonucleoside-triphosphate reductase (CTP) (EC 1.17.4.2), encoded by ERLG_RS08460.
- AMP + dCTP <-> ADP + dCDP in the cytosol. adenylate kinase (dCTP), encoded by 656390.3.257_17.peg.
- ATP + dCMP <-> ADP + dCDP in the cytosol. Cytidylate Kinase (dCMP) (EC 2.7.4.13, 2.7.4.14, 2.7.4.25), encoded by ERLG_RS20925 or WP_000125016.1.
- ATP + dCDP <-> ADP + dCTP in the cytosol. Nucleoside-Diphosphate Kinase (ATP:dCDP) (EC 2.7.4.6), encoded by ERLG_RS09615 or WP_000963841.1.
- dCTP + H2O + H+ -> dUTP + Ammonium in the cytosol. dCTP deaminase (EC 3.5.4.13), encoded by ERLG_RS11625 or WP_001234777.1.
- AMP + dUTP <-> ADP + dUDP in the cytosol. adenylate kinase (dUTP), encoded by 656390.3.257_17.peg.
- ATP + dUDP <-> ADP + dUTP in the cytosol. Nucleoside-Diphosphate Kinase (ATP:dUDP) (EC 2.7.4.6), encoded by ERLG_RS09615 or WP_000963841.1.
- ATP + dUMP <-> ADP + dUDP in the cytosol. ATP:dUMP Phosphotransferase (EC 3.2.1.18), encoded by ERLG_RS03850 or WP_001295237.1 or ERLG_RS06000.
- Cytidine + UTP -> CMP + H+ + UDP in the cytosol. UTPcytidine 5-phosphotransferase (EC 2.7.1.48), encoded by ERLG_RS11620 or WP_001295424.1 or (WP_000808350.1 or ERLG_RS16615).
- ATP + UDP <-> ADP + UTP in the cytosol. Nucleoside-Diphosphate Kinase (ATP:UDP) (EC 2.7.4.6), encoded by 656390.3.3106_16.peg.
- Reduced thioredoxin + UTP -> dUTP + H2O + Oxidized thioredoxin in the cytosol. ribonucleoside-triphosphate reductase (UTP) (EC 1.17.4.2), encoded by ERLG_RS08460.
- AMP + UTP <-> ADP + UDP in the cytosol. Uridine triphosphate:AMP phosphotransferase (EC 2.7.4.10), encoded by 656390.3.257_17.peg.
- CDP + Reduced thioredoxin -> dCDP + H2O + Oxidized thioredoxin in the cytosol. Ribonucleoside-Diphosphate Reductase (CDP) (EC 1.17.4.1), encoded by ERLG_RS10830 or (ERLG_RS15995 and ERLG_RS15985 and ERLG_RS15990) or ERLG_RS10835.
- ATP + dGMP <-> ADP + dGDP in the cytosol. Deoxyguanylate Kinase (dGMP:ATP) (EC 2.7.4.12, 2.7.4.13, 2.7.4.8), encoded by (ERLG_RS03850 or WP_001295237.1 or ERLG_RS06000) or (ERLG_RS06000 or WP_001295237.1 or ERLG_RS03850).
- AMP + dGTP <-> ADP + dGDP in the cytosol. adenylate kinase (dGTP), encoded by 656390.3.257_17.peg.
- ATP + dGDP <-> ADP + dGTP in the cytosol. Nucleoside-Diphosphate Kinase (ATP:dGDP) (EC 2.7.4.6), encoded by ERLG_RS09615 or WP_000963841.1.
- dGTP + H2O -> Deoxyguanosine + triphosphate(5-) in the cytosol. Nucleoside triphosphate tripolyhydrolase (EC 3.1.5.1), encoded by WP_000057086.1.
- AMP + triphosphate(5-) <-> ADP + Diphosphate in the cytosol. adenylate kinase (Inorganic triphosphate) (EC 2.7.4.3), encoded by ERLG_RS22905 or WP_001331495.1.
- ATP + Deoxyuridine -> ADP + dUMP + H+ in the cytosol. Deoxyuridine Kinase (ATP:Deoxyuridine) (EC 2.7.1.145, 2.7.1.21), encoded by (WP_000068076.1 or ERLG_RS01485) or WP_001173653.1.
- dUMP + 5,10-Methylenetetrahydrofolate -> 7,8-Dihydrofolate + dTMP in the cytosol. Thymidylate Synthase (EC 2.1.1.45), encoded by 656390.3.1543_20.peg.
- ATP + dTMP -> ADP + dTDP in the cytosol. DTMP Kinase (EC 2.7.4.12, 2.7.4.13, 2.7.4.9), encoded by ERLG_RS20115 or WP_001257012.1.
- AMP + dTTP <-> ADP + dTDP in the cytosol. adenylate kinase (dTTP), encoded by 656390.3.257_17.peg.
- ATP + dTDP <-> ADP + dTTP in the cytosol. Nucleoside-Diphosphate Kinase (ATP:dTDP) (EC 2.7.4.6), encoded by ERLG_RS09615 or WP_000963841.1.
- Deoxyuridine + phosphate <-> 2-Deoxy-D-ribose 1-phosphate + uracil in the cytosol. Deoxyuridine Phosphorylase (EC 2.4.2.1, 2.4.2.2, 2.4.2.3, 2.4.2.4), encoded by ERLG_RS07620 or (WP_000283878.1 or WP_000224879.1).
- Guanosine 3-diphosphate 5-triphosphate + H2O -> H+ + phosphate + Guanosine 3,5-bis(diphosphate) in the cytosol. guanosine-5-triphosphate,3-diphosphate diphosphatase (EC 3.6.1.40), encoded by WP_001314257.1 or ERLG_RS02025.
- H2O + Guanosine 3,5-bis(diphosphate) -> GDP + Diphosphate in the cytosol. guanosine-3,5-bis(diphosphate) 3-diphosphatase (EC 3.1.7.2), encoded by ERLG_RS06010 or ERLG_RS16520.
- H2O + Inosine -> Hypoxanthine + D-ribose in the cytosol. Inosine hydrolase (EC 3.2.2.8), encoded by ERLG_RS11185 or ERLG_RS07400.
- ATP + GDP <-> ADP + GTP in the cytosol. Nucleoside-Diphosphate Kinase (ATP:GDP) (EC 2.7.4.6), encoded by ERLG_RS09615 or WP_000963841.1.
- ATP + dIDP <-> ADP + dITP(4-) in the cytosol. Nucleoside-Diphosphate Kinase (ATP:DIDP) (EC 2.7.4.6), encoded by WP_000963841.1.
- ATP + Nucleoside phosphate <-> ADP + Nucleoside diphosphate in the cytosol. ATP:nucleoside-phosphate phosphotransferase, encoded by ERLG_RS03850 or WP_001295237.1 or ERLG_RS06000.
- dAMP(2-) + H2O -> 2-deoxyadenosine + phosphate in the cytosol. 5-Nucleotidase (dAMP) (EC 3.1.3.5, 3.1.3.89), encoded by ERLG_RS03120 or ERLG_RS22875 or ERLG_RS03125 or ERLG_RS03135.
- 2-deoxyadenosine + H2O + H+ -> Deoxyinosine + Ammonium in the cytosol. Deoxyadenosine Deaminase (EC 3.5.4.4), encoded by ERLG_RS14120 or WP_000567511.1.
- AMP + H2O -> Adenosine + phosphate in the cytosol. 5-Nucleotidase (AMP) (EC 3.1.3.5), encoded by ERLG_RS03135 or ERLG_RS03125 or ERLG_RS22875 or ERLG_RS03120.
- Adenosine + ATP -> ADP + AMP + H+ in the cytosol. Adenosine Kinase (EC 2.7.1.20, 2.7.1.74), encoded by WP_001269535.1 or ERLG_RS07035.
- dGMP + H2O -> Deoxyguanosine + phosphate in the cytosol. 5-Nucleotidase (dGMP) (EC 3.1.3.5, 3.1.3.89), encoded by ERLG_RS03120 or ERLG_RS22875 or ERLG_RS03125 or ERLG_RS03135.
- 3,5-cyclic GMP(1-) + H2O -> GMP + H+ in the cytosol. 3, 5-Cyclic-Nucleotide Phosphodiesterase (EC 3.1.4.17, 3.1.4.35), encoded by ERLG_RS18610.
- ATP + GMP <-> ADP + GDP in the cytosol. Guanylate Kinase (GMP:ATP) (EC 2.7.4.8), encoded by (ERLG_RS03850 or WP_001295237.1 or ERLG_RS06000) or (ERLG_RS03850 or WP_001295237.1 or ERLG_RS06000).
- dATP + GMP <-> dADP + GDP in the cytosol. guanylate kinase (GMPdATP) (EC 2.7.4.8), encoded by ERLG_RS06000 or WP_001295237.1 or ERLG_RS03850.
- AMP + dATP <-> ADP + dADP in the cytosol. adenylate kinase (dATP), encoded by 656390.3.257_17.peg.
- ATP + dADP <-> ADP + dATP in the cytosol. Nucleoside-Diphosphate Kinase (ATP:dADP) (EC 2.7.4.6), encoded by ERLG_RS09615 or WP_000963841.1.
- ATP + dAMP(2-) <-> ADP + dADP in the cytosol. ATP:AMP Phosphotransferase Ec:2.7.4.11, encoded by WP_001331495.1 or ERLG_RS22905.
- GMP + 2 H+ + NADPH -> IMP + NADP+ + Ammonium in the cytosol. GMP Reductase (EC 1.7.1.7), encoded by 656390.3.3673.peg.
- L-aspartate + GTP + IMP -> N6-(1,2-Dicarboxyethyl)-AMP + GDP + 2 H+ + phosphate in the cytosol. Adenylosuccinate Synthase (EC 6.3.4.4), encoded by 656390.3.3283.peg.
- H2O + IMP + NAD+ -> H+ + NADH + Xanthosine 5-phosphate in the cytosol. IMP Dehydrogenase (EC 1.1.1.205), encoded by 656390.3.3092_19.peg.
- ATP + L-glutamine + H2O + Xanthosine 5-phosphate -> AMP + L-glutamate + GMP + 2 H+ + Diphosphate in the cytosol. GMP Synthase (EC 6.3.5.2), encoded by 656390.3.3093_17.peg.
- GMP + H2O -> Guanosine + phosphate in the cytosol. 5-Nucleotidase (GMP) (EC 3.1.3.5), encoded by ERLG_RS03135 or ERLG_RS03125 or ERLG_RS22875 or ERLG_RS03120.
- Guanosine + H2O -> Guanine + D-ribose in the cytosol. Guanosine ribohydrolase (EC 3.2.2.1), encoded by ERLG_RS11185 or ERLG_RS07400.
- ATP + Guanosine -> ADP + GMP + H+ in the cytosol. guanosine kinase (EC 2.7.1.73), encoded by ERLG_RS22890.
- Guanosine + H2O + H+ <-> Ammonium + xanthosine in the cytosol. Guanosine Aminohydrolase (EC 3.5.4.15), encoded by ERLG_RS11840.
- H2O + xanthosine -> D-ribose + Xanthine in the cytosol. Xanthosine hydrolase (EC 3.2.2.8), encoded by ERLG_RS11185 or ERLG_RS07400.
- H2O + Xanthosine 5-phosphate -> phosphate + xanthosine in the cytosol. 5-Nucleotidase (XMP) (EC 3.1.3.5), encoded by ERLG_RS22875 or ERLG_RS03125 or ERLG_RS03120 or ERLG_RS03135.
- ADP + Reduced thioredoxin -> dADP + H2O + Oxidized thioredoxin in the cytosol. Ribonucleoside-Diphosphate Reductase (ADP) (EC 1.17.4.1), encoded by ERLG_RS10830 or (ERLG_RS15990 and ERLG_RS15985 and ERLG_RS15995) or ERLG_RS10835.
- GDP + Reduced thioredoxin -> dGDP + H2O + Oxidized thioredoxin in the cytosol. Ribonucleoside-Diphosphate Reductase (GDP) (EC 1.17.4.1), encoded by ERLG_RS10830 or (ERLG_RS15995 and ERLG_RS15985 and ERLG_RS15990) or ERLG_RS10835.
- Reduced thioredoxin + UDP -> dUDP + H2O + Oxidized thioredoxin in the cytosol. Ribonucleoside-Diphosphate Reductase (UDP) (EC 1.17.4.1), encoded by ERLG_RS10830 or (ERLG_RS15990 and ERLG_RS15985 and ERLG_RS15995) or ERLG_RS10835.
- ATP + Reduced thioredoxin -> dATP + H2O + Oxidized thioredoxin in the cytosol. ribonucleoside-triphosphate reductase (ATP) (EC 1.17.4.2), encoded by ERLG_RS08460.
- GTP + Reduced thioredoxin -> dGTP + H2O + Oxidized thioredoxin in the cytosol. ribonucleoside-triphosphate reductase (GTP) (EC 1.17.4.2), encoded by ERLG_RS08460.
- ATP + H+ + sulfate -> 5-adenylyl sulfate(2-) + Diphosphate in the cytosol. Sulfate Adenylyltransferase (EC 2.7.7.4), encoded by 656390.3.1649_10.peg or 656390.3.1650_9.peg.
- 5-adenylyl sulfate(2-) + ATP -> ADP + H+ + Phosphoadenosine phosphosulfate in the cytosol. Adenylyl-Sulfate Kinase (EC 2.7.1.25), encoded by 656390.3.1651.peg.
- ATP + Thymidine -> ADP + dTMP + H+ in the cytosol. Thymidine Kinase (ATP:Thymidine) (EC 2.7.1.145, 2.7.1.21), encoded by (WP_000068076.1 or ERLG_RS01485) or WP_001173653.1.
- ATP + UMP <-> ADP + UDP in the cytosol. UMP Kinase (EC 2.7.4.14, 2.7.4.22, 2.7.4.4), encoded by (ERLG_RS22905 or WP_001331495.1) or (WP_001295237.1 or ERLG_RS03850 or ERLG_RS06000).
- Cytidine + ITP(3-) -> CMP + H+ + IDP(3-) in the cytosol. ITPcytidine 5-phosphotransferase (EC 2.7.4.14), encoded by (WP_000125016.1 or ERLG_RS20925) or (ERLG_RS16615 or WP_000808350.1).
- ATP + IDP(3-) <-> ADP + ITP(3-) in the cytosol. Nucleoside-Diphosphate Kinase (ATP:IDP) (EC 2.7.4.6), encoded by ERLG_RS09615 or WP_000963841.1.

Genes: ERLG_RS08560, WP_001065732.1, ERLG_RS06130, 656390.3.257_17.peg, ERLG_RS22905, WP_001331495.1, ERLG_RS01890, WP_000281691.1, ERLG_RS18725, WP_001269535.1, ERLG_RS07035, WP_000917117.1, ERLG_RS18620, 656390.3.1651.peg, 656390.3.3283.peg, WP_001060232.1, ERLG_RS12280, ERLG_RS07290, ERLG_RS08555, ERLG_RS18610, ERLG_RS16500, WP_000207671.1, ERLG_RS19245, ERLG_RS11620, WP_001295424.1, ERLG_RS16615, WP_000808350.1, WP_000125016.1, ERLG_RS20925, ERLG_RS14120, WP_000567511.1, ERLG_RS11625, WP_001234777.1, ERLG_RS03850, WP_001295237.1, ERLG_RS06000, ERLG_RS20115, WP_001257012.1, WP_000068076.1, ERLG_RS01485, WP_001173653.1, ERLG_RS07620, WP_000283878.1, WP_000224879.1, 656390.3.3673.peg, 656390.3.3093_17.peg, ERLG_RS11185, ERLG_RS07400, ERLG_RS22890, WP_001314257.1, ERLG_RS02025, ERLG_RS16985, ERLG_RS16990, ERLG_RS16995, 656390.3.3092_19.peg, ERLG_RS09615, WP_000963841.1, 656390.3.3106_16.peg, ERLG_RS22875, ERLG_RS03125, ERLG_RS03120, ERLG_RS03135, WP_000057086.1, ERLG_RS06010, ERLG_RS16520, ERLG_RS10080, ERLG_RS10830, ERLG_RS15990, ERLG_RS15985, ERLG_RS15995, ERLG_RS10835, ERLG_RS08460, 656390.3.1649_10.peg, 656390.3.1650_9.peg, 656390.3.1543_20.peg, ERLG_RS11840